AGORA 1.03 Atopobium minutum 10063974: Terpenoid backbone biosynthesis
Organism: Atopobium minutum 10063974
10 reactions and 7 genes.

1. 1-deoxy-D-xylulose 5-phosphate synthase, EC 2.2.1.7
   Glyceraldehyde 3-phosphate + H+ + pyruvate => CO2 + 1-deoxy-D-xylulose 5-phosphate  (cytosol)
   Genes: 997872.3.peg.666

2. 1-deoxy-D-xylulose reductoisomerase, reversible
   1-deoxy-D-xylulose 5-phosphate + H+ + NADPH <=> 2-C-methyl-D-erythritol 4-phosphate + NADP+  (cytosol)
   Genes: g.32451.CDS.209

3. 2-C-methyl-D-erythritol 4-phosphate cytidylyltransferase, EC 2.7.7.60
   2-C-methyl-D-erythritol 4-phosphate + CTP + H+ => 4-(cytidine 5-diphospho)-2-C-methyl-D-erythritol + Diphosphate  (cytosol)
   Genes: g.32451.CDS.678

4. 4-(cytidine 5-diphospho)-2-C-methyl-D-erythritol kinase, EC 2.7.1.148
   4-(cytidine 5-diphospho)-2-C-methyl-D-erythritol + ATP => 2-phospho-4-(cytidine 5-diphospho)-2-C-methyl-D-erythritol + ADP + H+  (cytosol)
   Genes: g.32451.CDS.531

5. 2-C-methyl-D-erythritol 2,4-cyclodiphosphate synthase, EC 4.6.1.12
   2-phospho-4-(cytidine 5-diphospho)-2-C-methyl-D-erythritol => 2-C-methyl-D-erythritol 2,4-cyclodiphosphate + CMP  (cytosol)
   Genes: g.32451.CDS.469

6. 2C-methyl-D-erythritol 2,4 cyclodiphosphate dehydratase
   2-C-methyl-D-erythritol 2,4-cyclodiphosphate + NADH => 1-hydroxy-2-methyl-2-(E)-butenyl 4-diphosphate + H2O + NAD+  (cytosol)
   Genes: g.32451.CDS.384

7. 1-hydroxy-2-methyl-2-(E)-butenyl 4-diphosphate reductase (dmpp), EC 1.17.1.2
   1-hydroxy-2-methyl-2-(E)-butenyl 4-diphosphate + H+ + NADH => Dimethylallyl diphosphate + H2O + NAD+  (cytosol)
   Genes: g.32451.CDS.247

8. 4-hydroxy-3-methylbut-2-enyl diphosphate reductase (NADP), reversible
   1-hydroxy-2-methyl-2-(E)-butenyl 4-diphosphate + H+ + NADPH <=> Dimethylallyl diphosphate + H2O + NADP+  (cytosol)
   Genes: g.32451.CDS.247

9. 1-hydroxy-2-methyl-2-(E)-butenyl 4-diphosphate reductase (ipdp), EC 1.17.1.2
   1-hydroxy-2-methyl-2-(E)-butenyl 4-diphosphate + H+ + NADH => H2O + Isopentenyl diphosphate + NAD+  (cytosol)
   Genes: g.32451.CDS.247

10. isopentenyl-diphosphateNAD(P)+ oxidoreductase
   1-hydroxy-2-methyl-2-(E)-butenyl 4-diphosphate + H+ + NADPH => H2O + Isopentenyl diphosphate + NADP+  (cytosol)
   Genes: g.32451.CDS.247

Genes: g.32451.CDS.531, g.32451.CDS.247, g.32451.CDS.209, 997872.3.peg.666, g.32451.CDS.384, g.32451.CDS.469, g.32451.CDS.678